# Cardiolipin Biosynthesis CL(16:1(9Z)/22:5(7Z,10Z,13Z,16Z,19Z)/20:2(11Z,14Z)/22:5(4Z,7Z,10Z,13Z,16Z)) (SMP0288978)

Organism: Mus musculus
Category: Metabolite Pathway / Metabolic

## Summary
Cardiolipin (CL) is an important component of the inner mitochondrial membrane where it constitutes about 20% of the total lipid composition. It is essential for the optimal function of numerous enzymes that are involved in mitochondrial energy metabolism (Wikipedia). Cardiolipin biosynthesis occurs mainly in the mitochondria, but there also exists an alternative synthesis route for CDP-diacylglycerol that takes place in the endoplasmic reticulum. This second route may supplement this pathway. All membrane-localized enzymes are coloured dark green in the image. First, dihydroxyacetone phosphate (or glycerone phosphate) from glycolysis is used by the cytosolic enzyme glycerol-3-phosphate dehydrogenase [NAD(+)] to synthesize sn-glycerol 3-phosphate. Second, the mitochondrial outer membrane enzyme glycerol-3-phosphate acyltransferase esterifies an acyl-group to the sn-1 position of sn-glycerol 3-phosphate to form 1-acyl-sn-glycerol 3-phosphate (lysophosphatidic acid or LPA). Third, the enzyme 1-acyl-sn-glycerol-3-phosphate acyltransferase converts LPA into phosphatidic acid (PA or 1,2-diacyl-sn-glycerol 3-phosphate) by esterifying an acyl-group to the sn-2 position of the glycerol backbone. PA is then transferred to the inner mitochondrial membrane to continue cardiolipin synthesis. Fourth, magnesium-dependent phosphatidate cytidylyltransferase catalyzes the conversion of PA into CDP-diacylglycerol. Fifth, CDP-diacylglycerol--glycerol-3-phosphate 3-phosphatidyltransferase synthesizes phosphatidylglycerophosphate (PGP). Sixth, phosphatidylglycerophosphatase and protein-tyrosine phosphatase dephosphorylates PGP to form phosphatidylglycerol (PG). Last, cardiolipin synthase catalyzes the synthesis of cardiolipin by transferring a phosphatidyl group from a second CDP-diacylglycerol to PG. It requires a divalent metal cation cofactor.

## Reactions among these elements
1. Dihydroxyacetone phosphate + NADH => Glycerol 3-phosphate + NAD; catalyst: Glycerol-3-phosphate dehydrogenase [NAD(+)], cytoplasmic (Gpd1)
2. LysoPA(16:1(9Z)/0:0) + Clupanodonoyl-CoA => PA(16:1(9Z)/22:5(7Z,10Z,13Z,16Z,19Z)) + Coenzyme A; catalyst: 1-Acyl-sn-glycerol-3-phosphate acyltransferase epsilon (Agpat5)
3. Cytidine triphosphate + PA(16:1(9Z)/22:5(7Z,10Z,13Z,16Z,19Z)) => Pyrophosphate + CDP-DG(16:1(9Z)/22:5(7Z,10Z,13Z,16Z,19Z)); catalyst: Phosphatidate cytidylyltransferase 2 (Cds2)
4. CDP-DG(16:1(9Z)/22:5(7Z,10Z,13Z,16Z,19Z)) + Glycerol 3-phosphate => PGP(16:1(9Z)/22:5(7Z,10Z,13Z,16Z,19Z)) + Cytidine monophosphate; catalyst: CDP-diacylglycerol--glycerol-3-phosphate 3-phosphatidyltransferase, mitochondrial (Pgs1)

## Proteins
Glycerol-3-phosphate dehydrogenase [NAD(+)], cytoplasmic (Gpd1, P13707); Glycerol-3-phosphate dehydrogenase [NAD(+)], cytoplasmic (Gpd1, Q5DTS5); 1-Acyl-sn-glycerol-3-phosphate acyltransferase epsilon (Agpat5, Q9D1E8); 1-acyl-sn-glycerol-3-phosphate acyltransferase epsilon (Agpat5, Q8CGN6); Phosphatidate cytidylyltransferase 2 (Cds2, Q99L43); Phosphatidate cytidylyltransferase 2 (Cds2, Q6NSU1); CDP-diacylglycerol--glycerol-3-phosphate 3-phosphatidyltransferase, mitochondrial (Pgs1, Q8BHF7); CDP-diacylglycerol--glycerol-3-phosphate 3-phosphatidyltransferase, mitochondrial (Pgs1, Q8R4R7); Phosphatidylglycerophosphatase and protein-tyrosine phosphatase 1 (Ptpmt1, Q66GT5); Phosphatidylglycerophosphatase and protein-tyrosine phosphatase 1 (Ptpmt1, Q9D622); Glycerol-3-phosphate acyltransferase; Cardiolipin synthase

## Genes in the diagram
Gpam, Crls1

## Metabolites
CDP-DG(16:1(9Z)/22:5(7Z,10Z,13Z,16Z,19Z)); Clupanodonoyl-CoA; Coenzyme A; Cytidine monophosphate; Cytidine triphosphate; Dihydroxyacetone phosphate; Glycerol 3-phosphate; Hydrogen Ion; LysoPA(16:1(9Z)/0:0); NAD; NADH; PA(16:1(9Z)/22:5(7Z,10Z,13Z,16Z,19Z)); PG(16:0/16:0); PGP(16:1(9Z)/22:5(7Z,10Z,13Z,16Z,19Z)); Phosphate; Pyrophosphate; Water

## References
PMID 3027100, PMID 3755721, PMID 3015943, PMID 1721057, PMID 16682971, PMID 16141072